Reactions with no subsystem in an organism or community that the file does not name (part 2 of 3)
Subsystem of Model Exported from COBRA Toolbox (emilpaulitz/PCM), a genome-scale metabolic model of an organism or community that the file does not name. It holds 697 reactions and 473 genes.

reaction | equation | compartment | EC | gene rule | PMID
di-trans,poly-cis-decaprenyl-diphosphate:isopentenyl-diphosphate undecaprenylcistransferase | [PR0101] Isopentenyl_diphosphate + di-trans,poly-cis-Decaprenyl diphosphate -> Diphosphate, Pyrophosphate + di-trans,poly-cis-Undecaprenyl diphosphate | chloroplast | - | ATShahdara_3G18980 | -
di-trans,poly-cis-decaprenyl-diphosphate:isopentenyl-diphosphate undecaprenylcistransferase | [PR0101] Isopentenyl_diphosphate + di-trans,poly-cis-Decaprenyl diphosphate -> Diphosphate, Pyrophosphate + di-trans,poly-cis-Undecaprenyl diphosphate | chloroplast | - | ATShahdara_3G19000 | -
di-trans,poly-cis-decaprenyl-diphosphate:isopentenyl-diphosphate undecaprenylcistransferase | [PR0101] Isopentenyl_diphosphate + di-trans,poly-cis-Decaprenyl diphosphate -> Diphosphate, Pyrophosphate + di-trans,poly-cis-Undecaprenyl diphosphate | chloroplast | - | ATShahdara_3G19030 | -
di-trans,poly-cis-decaprenyl-diphosphate:isopentenyl-diphosphate undecaprenylcistransferase | [PR0101] Isopentenyl_diphosphate + di-trans,poly-cis-Decaprenyl diphosphate -> Diphosphate, Pyrophosphate + di-trans,poly-cis-Undecaprenyl diphosphate | chloroplast | - | ATShahdara_3G38440 | -
di-trans,poly-cis-decaprenyl-diphosphate:isopentenyl-diphosphate undecaprenylcistransferase | [PR0101] Isopentenyl_diphosphate + di-trans,poly-cis-Decaprenyl diphosphate -> Diphosphate, Pyrophosphate + di-trans,poly-cis-Undecaprenyl diphosphate | chloroplast | - | ATShahdara_3G39530 | -
di-trans,poly-cis-decaprenyl-diphosphate:isopentenyl-diphosphate undecaprenylcistransferase | [PR0101] Isopentenyl_diphosphate + di-trans,poly-cis-Decaprenyl diphosphate -> Diphosphate, Pyrophosphate + di-trans,poly-cis-Undecaprenyl diphosphate | chloroplast | - | ATShahdara_4G43760 | -
trans,trans,cis-geranylgeranyl-diphosphate:isopentenyl-diphosphate geranylgeranylcistransferase; | [PR0101] Isopentenyl_diphosphate + trans,trans,cis-Geranylgeranyl diphosphate -> Diphosphate, Pyrophosphate + di-trans,poly-cis-Pentaprenyl diphosphate | chloroplast | - | ATShahdara_3G18980 | -
ditrans,dicis-pentaprenyl-diphosphate:isopentenyl-diphosphate pentaprenylcistransferase | [PR0101] Isopentenyl_diphosphate + di-trans,poly-cis-Pentaprenyl diphosphate -> Diphosphate, Pyrophosphate + di-trans,poly-cis-Hexaprenyl diphosphate | chloroplast | - | ATShahdara_3G18980 | -
ditrans,tricis-hexaprenyl-diphosphate:isopentenyl-diphosphate hexaprenylcistransferase | [PR0101] Isopentenyl_diphosphate + di-trans,poly-cis-Hexaprenyl diphosphate -> Diphosphate, Pyrophosphate + di-trans,poly-cis-Heptaprenyl diphosphate | chloroplast | - | ATShahdara_3G18980 | -
ditrans,tetracis-heptaprenyl-diphosphate:isopentenyl-diphosphate heptaprenylcistransferase | [PR0101] Isopentenyl_diphosphate + di-trans,poly-cis-Heptaprenyl diphosphate -> Diphosphate, Pyrophosphate + di-trans,poly-cis-Octaprenyl diphosphate | chloroplast | - | ATShahdara_3G18980 | -
ditrans,pentacis-octaprenyl-diphosphate:isopentenyl-diphosphate octaprenylcistransferase | [PR0101] Isopentenyl_diphosphate + di-trans,poly-cis-Octaprenyl diphosphate -> Diphosphate, Pyrophosphate + di-trans,poly-cis-Nonaprenyl diphosphate | chloroplast | - | ATShahdara_3G18980 | -
ditrans,hexacis-nonaprenyl-diphosphate:isopentenyl-diphosphate nonaprenylcistransferase | [PR0101] Isopentenyl_diphosphate + di-trans,poly-cis-Nonaprenyl diphosphate -> Diphosphate, Pyrophosphate + di-trans,poly-cis-Decaprenyl diphosphate | chloroplast | - | ATShahdara_3G18980 | -
ditrans,hexacis-nonaprenyl-diphosphate:isopentenyl-diphosphate nonaprenylcistransferase | [PR0101] Isopentenyl_diphosphate + di-trans,poly-cis-Nonaprenyl diphosphate -> Diphosphate, Pyrophosphate + di-trans,poly-cis-Decaprenyl diphosphate | chloroplast | - | ATShahdara_3G19000 | -
ditrans,hexacis-nonaprenyl-diphosphate:isopentenyl-diphosphate nonaprenylcistransferase | [PR0101] Isopentenyl_diphosphate + di-trans,poly-cis-Nonaprenyl diphosphate -> Diphosphate, Pyrophosphate + di-trans,poly-cis-Decaprenyl diphosphate | chloroplast | - | ATShahdara_3G19030 | -
ditrans,hexacis-nonaprenyl-diphosphate:isopentenyl-diphosphate nonaprenylcistransferase | [PR0101] Isopentenyl_diphosphate + di-trans,poly-cis-Nonaprenyl diphosphate -> Diphosphate, Pyrophosphate + di-trans,poly-cis-Decaprenyl diphosphate | chloroplast | - | ATShahdara_3G38440 | -
ditrans,hexacis-nonaprenyl-diphosphate:isopentenyl-diphosphate nonaprenylcistransferase | [PR0101] Isopentenyl_diphosphate + di-trans,poly-cis-Nonaprenyl diphosphate -> Diphosphate, Pyrophosphate + di-trans,poly-cis-Decaprenyl diphosphate | chloroplast | - | ATShahdara_3G39530 | -
ditrans,hexacis-nonaprenyl-diphosphate:isopentenyl-diphosphate nonaprenylcistransferase | [PR0101] Isopentenyl_diphosphate + di-trans,poly-cis-Nonaprenyl diphosphate -> Diphosphate, Pyrophosphate + di-trans,poly-cis-Decaprenyl diphosphate | chloroplast | - | ATShahdara_4G43760 | -
ditrans,pentacis-octaprenyl-diphosphate:isopentenyl-diphosphate octaprenylcistransferase | [PR0101] Isopentenyl_diphosphate + di-trans,poly-cis-Octaprenyl diphosphate -> Diphosphate, Pyrophosphate + di-trans,poly-cis-Nonaprenyl diphosphate | chloroplast | - | ATShahdara_3G19000 | -
ditrans,pentacis-octaprenyl-diphosphate:isopentenyl-diphosphate octaprenylcistransferase | [PR0101] Isopentenyl_diphosphate + di-trans,poly-cis-Octaprenyl diphosphate -> Diphosphate, Pyrophosphate + di-trans,poly-cis-Nonaprenyl diphosphate | chloroplast | - | ATShahdara_3G19030 | -
ditrans,pentacis-octaprenyl-diphosphate:isopentenyl-diphosphate octaprenylcistransferase | [PR0101] Isopentenyl_diphosphate + di-trans,poly-cis-Octaprenyl diphosphate -> Diphosphate, Pyrophosphate + di-trans,poly-cis-Nonaprenyl diphosphate | chloroplast | - | ATShahdara_3G38440 | -
ditrans,pentacis-octaprenyl-diphosphate:isopentenyl-diphosphate octaprenylcistransferase | [PR0101] Isopentenyl_diphosphate + di-trans,poly-cis-Octaprenyl diphosphate -> Diphosphate, Pyrophosphate + di-trans,poly-cis-Nonaprenyl diphosphate | chloroplast | - | ATShahdara_3G39530 | -
ditrans,pentacis-octaprenyl-diphosphate:isopentenyl-diphosphate octaprenylcistransferase | [PR0101] Isopentenyl_diphosphate + di-trans,poly-cis-Octaprenyl diphosphate -> Diphosphate, Pyrophosphate + di-trans,poly-cis-Nonaprenyl diphosphate | chloroplast | - | ATShahdara_4G43760 | -
ditrans,tetracis-heptaprenyl-diphosphate:isopentenyl-diphosphate heptaprenylcistransferase | [PR0101] Isopentenyl_diphosphate + di-trans,poly-cis-Heptaprenyl diphosphate -> Diphosphate, Pyrophosphate + di-trans,poly-cis-Octaprenyl diphosphate | chloroplast | - | ATShahdara_3G19000 | -
ditrans,tetracis-heptaprenyl-diphosphate:isopentenyl-diphosphate heptaprenylcistransferase | [PR0101] Isopentenyl_diphosphate + di-trans,poly-cis-Heptaprenyl diphosphate -> Diphosphate, Pyrophosphate + di-trans,poly-cis-Octaprenyl diphosphate | chloroplast | - | ATShahdara_3G19030 | -
ditrans,tetracis-heptaprenyl-diphosphate:isopentenyl-diphosphate heptaprenylcistransferase | [PR0101] Isopentenyl_diphosphate + di-trans,poly-cis-Heptaprenyl diphosphate -> Diphosphate, Pyrophosphate + di-trans,poly-cis-Octaprenyl diphosphate | chloroplast | - | ATShahdara_3G38440 | -
ditrans,tetracis-heptaprenyl-diphosphate:isopentenyl-diphosphate heptaprenylcistransferase | [PR0101] Isopentenyl_diphosphate + di-trans,poly-cis-Heptaprenyl diphosphate -> Diphosphate, Pyrophosphate + di-trans,poly-cis-Octaprenyl diphosphate | chloroplast | - | ATShahdara_3G39530 | -
ditrans,tetracis-heptaprenyl-diphosphate:isopentenyl-diphosphate heptaprenylcistransferase | [PR0101] Isopentenyl_diphosphate + di-trans,poly-cis-Heptaprenyl diphosphate -> Diphosphate, Pyrophosphate + di-trans,poly-cis-Octaprenyl diphosphate | chloroplast | - | ATShahdara_4G43760 | -
ditrans,tricis-hexaprenyl-diphosphate:isopentenyl-diphosphate hexaprenylcistransferase | [PR0101] Isopentenyl_diphosphate + di-trans,poly-cis-Hexaprenyl diphosphate -> Diphosphate, Pyrophosphate + di-trans,poly-cis-Heptaprenyl diphosphate | chloroplast | - | ATShahdara_3G19000 | -
ditrans,tricis-hexaprenyl-diphosphate:isopentenyl-diphosphate hexaprenylcistransferase | [PR0101] Isopentenyl_diphosphate + di-trans,poly-cis-Hexaprenyl diphosphate -> Diphosphate, Pyrophosphate + di-trans,poly-cis-Heptaprenyl diphosphate | chloroplast | - | ATShahdara_3G19030 | -
ditrans,tricis-hexaprenyl-diphosphate:isopentenyl-diphosphate hexaprenylcistransferase | [PR0101] Isopentenyl_diphosphate + di-trans,poly-cis-Hexaprenyl diphosphate -> Diphosphate, Pyrophosphate + di-trans,poly-cis-Heptaprenyl diphosphate | chloroplast | - | ATShahdara_3G38440 | -
ditrans,tricis-hexaprenyl-diphosphate:isopentenyl-diphosphate hexaprenylcistransferase | [PR0101] Isopentenyl_diphosphate + di-trans,poly-cis-Hexaprenyl diphosphate -> Diphosphate, Pyrophosphate + di-trans,poly-cis-Heptaprenyl diphosphate | chloroplast | - | ATShahdara_3G39530 | -
ditrans,tricis-hexaprenyl-diphosphate:isopentenyl-diphosphate hexaprenylcistransferase | [PR0101] Isopentenyl_diphosphate + di-trans,poly-cis-Hexaprenyl diphosphate -> Diphosphate, Pyrophosphate + di-trans,poly-cis-Heptaprenyl diphosphate | chloroplast | - | ATShahdara_4G43760 | -
ditrans,dicis-pentaprenyl-diphosphate:isopentenyl-diphosphate pentaprenylcistransferase | [PR0101] Isopentenyl_diphosphate + di-trans,poly-cis-Pentaprenyl diphosphate -> Diphosphate, Pyrophosphate + di-trans,poly-cis-Hexaprenyl diphosphate | chloroplast | - | ATShahdara_3G19000 | -
ditrans,dicis-pentaprenyl-diphosphate:isopentenyl-diphosphate pentaprenylcistransferase | [PR0101] Isopentenyl_diphosphate + di-trans,poly-cis-Pentaprenyl diphosphate -> Diphosphate, Pyrophosphate + di-trans,poly-cis-Hexaprenyl diphosphate | chloroplast | - | ATShahdara_3G19030 | -
ditrans,dicis-pentaprenyl-diphosphate:isopentenyl-diphosphate pentaprenylcistransferase | [PR0101] Isopentenyl_diphosphate + di-trans,poly-cis-Pentaprenyl diphosphate -> Diphosphate, Pyrophosphate + di-trans,poly-cis-Hexaprenyl diphosphate | chloroplast | - | ATShahdara_3G38440 | -
ditrans,dicis-pentaprenyl-diphosphate:isopentenyl-diphosphate pentaprenylcistransferase | [PR0101] Isopentenyl_diphosphate + di-trans,poly-cis-Pentaprenyl diphosphate -> Diphosphate, Pyrophosphate + di-trans,poly-cis-Hexaprenyl diphosphate | chloroplast | - | ATShahdara_3G39530 | -
ditrans,dicis-pentaprenyl-diphosphate:isopentenyl-diphosphate pentaprenylcistransferase | [PR0101] Isopentenyl_diphosphate + di-trans,poly-cis-Pentaprenyl diphosphate -> Diphosphate, Pyrophosphate + di-trans,poly-cis-Hexaprenyl diphosphate | chloroplast | - | ATShahdara_4G43760 | -
trans,trans,cis-geranylgeranyl-diphosphate:isopentenyl-diphosphate geranylgeranylcistransferase; | [PR0101] Isopentenyl_diphosphate + trans,trans,cis-Geranylgeranyl diphosphate -> Diphosphate, Pyrophosphate + di-trans,poly-cis-Pentaprenyl diphosphate | chloroplast | - | ATShahdara_3G19000 | -
trans,trans,cis-geranylgeranyl-diphosphate:isopentenyl-diphosphate geranylgeranylcistransferase; | [PR0101] Isopentenyl_diphosphate + trans,trans,cis-Geranylgeranyl diphosphate -> Diphosphate, Pyrophosphate + di-trans,poly-cis-Pentaprenyl diphosphate | chloroplast | - | ATShahdara_3G19030 | -
trans,trans,cis-geranylgeranyl-diphosphate:isopentenyl-diphosphate geranylgeranylcistransferase; | [PR0101] Isopentenyl_diphosphate + trans,trans,cis-Geranylgeranyl diphosphate -> Diphosphate, Pyrophosphate + di-trans,poly-cis-Pentaprenyl diphosphate | chloroplast | - | ATShahdara_3G38440 | -
trans,trans,cis-geranylgeranyl-diphosphate:isopentenyl-diphosphate geranylgeranylcistransferase; | [PR0101] Isopentenyl_diphosphate + trans,trans,cis-Geranylgeranyl diphosphate -> Diphosphate, Pyrophosphate + di-trans,poly-cis-Pentaprenyl diphosphate | chloroplast | - | ATShahdara_3G39530 | -
trans,trans,cis-geranylgeranyl-diphosphate:isopentenyl-diphosphate geranylgeranylcistransferase; | [PR0101] Isopentenyl_diphosphate + trans,trans,cis-Geranylgeranyl diphosphate -> Diphosphate, Pyrophosphate + di-trans,poly-cis-Pentaprenyl diphosphate | chloroplast | - | ATShahdara_4G43760 | -
1-carboxyvinyl carboxyphosphonate phosphorylmutase | 1-Carboxyvinyl carboxyphosphonate -> Carboxyphosphonopyruvate | chloroplast | - | ATShahdara_1G29810 | -
carboxyphosphonopyruvate carboxy-lyase | Carboxyphosphonopyruvate -> 3-(Hydrohydroxyphosphoryl)pyruvate + CO2, carbon dioxide | chloroplast | - | ATShahdara_1G29810 | -
carboxyphosphonopyruvate carboxy-lyase | Carboxyphosphonopyruvate -> 3-(Hydrohydroxyphosphoryl)pyruvate + CO2, carbon dioxide | chloroplast | - | ATShahdara_1G69070 | -
1-carboxyvinyl carboxyphosphonate phosphorylmutase | 1-Carboxyvinyl carboxyphosphonate -> Carboxyphosphonopyruvate | chloroplast | - | ATShahdara_1G69070 | -
L-lysine:NAD+ 6-oxidoreductase (deaminating) | Lysine + NAD+ -> NADH + H+, proton + (S)-2,3,4,5-Tetrahydropyridine-2-carboxylate + Ammonia | chloroplast | - | - | -
violaxanthin:ascorbate oxidoreductase | 2 Ascorbate + Violaxanthin -> 2 H2O, water + 2 Dehydroascorbate + Zeaxanthin | chloroplast | - | ATShahdara_1G17290 | -
L-alanyl-D-glutamate epimerase | L-Alanyl-D-glutamate -> L-Alanyl-L-glutamate | chloroplast | - | - | -
R11946 | O2, oxygen + S-Sulfanylglutathione -> S-Sulfinatoglutathione | chloroplast | - | - | -
glutaredoxin:hydroperoxide oxidoreductase | Glutaredoxin + ROOH -> H2O, water + ROH + Glutaredoxin disulfide | chloroplast | - | ATShahdara_3G48700 | -
usage_prot_A0A1I9LMN9 | prot_pool -> prot_A0A1I9LMN9 | chloroplast | - | At3g55870 | -
usage_prot_B9DFU2 | prot_pool -> prot_B9DFU2 | chloroplast | - | At2g26170 | -
usage_prot_G00000 | prot_pool -> prot_G00000 | chloroplast | - | ATShahdara_1G41430 | -
usage_prot_G00003 | prot_pool -> prot_G00003 | chloroplast | - | ATShahdara_1G28320 | -
usage_prot_G00008 | prot_pool -> prot_G00008 | chloroplast | - | ATShahdara_1G69070 | -
usage_prot_G00009 | prot_pool -> prot_G00009 | chloroplast | - | ATShahdara_1G42690 | -
usage_prot_G00010 | prot_pool -> prot_G00010 | chloroplast | - | ATShahdara_1G38590 | -
usage_prot_G00018 | prot_pool -> prot_G00018 | chloroplast | - | ATShahdara_1G62370 | -
usage_prot_G00024 | prot_pool -> prot_G00024 | chloroplast | - | ATShahdara_1G72540 | -
usage_prot_G00027 | prot_pool -> prot_G00027 | chloroplast | - | ATShahdara_1G52400 | -
usage_prot_G00036 | prot_pool -> prot_G00036 | chloroplast | - | ATShahdara_1G31700 | -
usage_prot_G00040 | prot_pool -> prot_G00040 | chloroplast | - | ATShahdara_1G40890 | -
usage_prot_G00041 | prot_pool -> prot_G00041 | chloroplast | - | ATShahdara_1G37910 | -
usage_prot_G00044 | prot_pool -> prot_G00044 | chloroplast | - | ATShahdara_1G29810 | -
usage_prot_G00048 | prot_pool -> prot_G00048 | chloroplast | - | ATShahdara_1G15260 | -
usage_prot_G00050 | prot_pool -> prot_G00050 | chloroplast | - | ATShahdara_1G14940 | -
usage_prot_G00051 | prot_pool -> prot_G00051 | chloroplast | - | ATShahdara_1G60920 | -
usage_prot_G00053 | prot_pool -> prot_G00053 | chloroplast | - | ATShahdara_1G62290 | -
usage_prot_G00056 | prot_pool -> prot_G00056 | chloroplast | - | ATShahdara_1G18600 | -
usage_prot_G00057 | prot_pool -> prot_G00057 | chloroplast | - | ATShahdara_1G25020 | -
usage_prot_G00062 | prot_pool -> prot_G00062 | chloroplast | - | ATShahdara_1G27260 | -
usage_prot_G00063 | prot_pool -> prot_G00063 | chloroplast | - | ATShahdara_1G70370 | -
usage_prot_G00066 | prot_pool -> prot_G00066 | chloroplast | - | ATShahdara_1G49950 | -
usage_prot_G00072 | prot_pool -> prot_G00072 | chloroplast | - | ATShahdara_1G26560 | -
usage_prot_G00075 | prot_pool -> prot_G00075 | chloroplast | - | ATShahdara_1G36880 | -
usage_prot_G00080 | prot_pool -> prot_G00080 | chloroplast | - | ATShahdara_1G66730 | -
usage_prot_G00088 | prot_pool -> prot_G00088 | chloroplast | - | ATShahdara_1G10090 | -
usage_prot_G00093 | prot_pool -> prot_G00093 | chloroplast | - | ATShahdara_1G33100 | -
usage_prot_G00095 | prot_pool -> prot_G00095 | chloroplast | - | ATShahdara_1G30780 | -
usage_prot_G00103 | prot_pool -> prot_G00103 | chloroplast | - | ATShahdara_1G38580 | -
usage_prot_G00105 | prot_pool -> prot_G00105 | chloroplast | - | ATShahdara_1G55520 | -
usage_prot_G00108 | prot_pool -> prot_G00108 | chloroplast | - | ATShahdara_1G60400 | -
usage_prot_G00110 | prot_pool -> prot_G00110 | chloroplast | - | ATShahdara_1G64260 | -
usage_prot_G00113 | prot_pool -> prot_G00113 | chloroplast | - | ATShahdara_1G22890 | -
usage_prot_G00114 | prot_pool -> prot_G00114 | chloroplast | - | ATShahdara_1G60220 | -
usage_prot_G00115 | prot_pool -> prot_G00115 | chloroplast | - | ATShahdara_1G30550 | -
usage_prot_G00116 | prot_pool -> prot_G00116 | chloroplast | - | ATShahdara_1G17290 | -
usage_prot_G00117 | prot_pool -> prot_G00117 | chloroplast | - | ATShahdara_1G71490 | -
usage_prot_G00124 | prot_pool -> prot_G00124 | chloroplast | - | ATShahdara_1G45980 | -
usage_prot_G00132 | prot_pool -> prot_G00132 | chloroplast | - | ATShahdara_1G24720 | -
usage_prot_G00134 | prot_pool -> prot_G00134 | chloroplast | - | ATShahdara_1G36240 | -
usage_prot_G00143 | prot_pool -> prot_G00143 | chloroplast | - | ATShahdara_1G49730 | -
usage_prot_G00154 | prot_pool -> prot_G00154 | chloroplast | - | ATShahdara_1G38430 | -
usage_prot_G00155 | prot_pool -> prot_G00155 | chloroplast | - | ATShahdara_1G37920 | -
usage_prot_G00158 | prot_pool -> prot_G00158 | chloroplast | - | ATShahdara_1G19640 | -
usage_prot_G00161 | prot_pool -> prot_G00161 | chloroplast | - | ATShahdara_1G66940 | -
usage_prot_G00162 | prot_pool -> prot_G00162 | chloroplast | - | ATShahdara_1G66520 | -
usage_prot_G00166 | prot_pool -> prot_G00166 | chloroplast | - | ATShahdara_1G37090 | -
usage_prot_G00167 | prot_pool -> prot_G00167 | chloroplast | - | ATShahdara_1G27350 | -
usage_prot_G00168 | prot_pool -> prot_G00168 | chloroplast | - | ATShahdara_1G45910 | -
usage_prot_G00175 | prot_pool -> prot_G00175 | chloroplast | - | ATShahdara_1G56810 | -
usage_prot_G00178 | prot_pool -> prot_G00178 | chloroplast | - | ATShahdara_1G69490 | -
usage_prot_G00183 | prot_pool -> prot_G00183 | chloroplast | - | ATShahdara_1G65120 | -
usage_prot_G00184 | prot_pool -> prot_G00184 | chloroplast | - | ATShahdara_1G14430 | -
usage_prot_G00188 | prot_pool -> prot_G00188 | chloroplast | - | ATShahdara_1G42030 | -
usage_prot_G00189 | prot_pool -> prot_G00189 | chloroplast | - | ATShahdara_1G32000 | -
usage_prot_G00194 | prot_pool -> prot_G00194 | chloroplast | - | ATShahdara_1G59790 | -
usage_prot_G00198 | prot_pool -> prot_G00198 | chloroplast | - | ATShahdara_1G27120 | -
usage_prot_G00201 | prot_pool -> prot_G00201 | chloroplast | - | ATShahdara_1G32530 | -
usage_prot_G00206 | prot_pool -> prot_G00206 | chloroplast | - | ATShahdara_1G40870 | -
usage_prot_G00207 | prot_pool -> prot_G00207 | chloroplast | - | ATShahdara_1G49510 | -
usage_prot_G00210 | prot_pool -> prot_G00210 | chloroplast | - | ATShahdara_1G51000 | -
usage_prot_G00213 | prot_pool -> prot_G00213 | chloroplast | - | ATShahdara_1G12490 | -
usage_prot_G00218 | prot_pool -> prot_G00218 | chloroplast | - | ATShahdara_1G28510 | -
usage_prot_G00225 | prot_pool -> prot_G00225 | chloroplast | - | ATShahdara_1G17110 | -
usage_prot_G00230 | prot_pool -> prot_G00230 | chloroplast | - | ATShahdara_1G72580 | -
usage_prot_G00232 | prot_pool -> prot_G00232 | chloroplast | - | ATShahdara_1G71040 | -
usage_prot_G00234 | prot_pool -> prot_G00234 | chloroplast | - | ATShahdara_1G55090 | -
usage_prot_G00237 | prot_pool -> prot_G00237 | chloroplast | - | ATShahdara_1G12360 | -
usage_prot_G00238 | prot_pool -> prot_G00238 | chloroplast | - | ATShahdara_1G32610 | -
usage_prot_G00240 | prot_pool -> prot_G00240 | chloroplast | - | ATShahdara_1G17250 | -
usage_prot_G00243 | prot_pool -> prot_G00243 | chloroplast | - | ATShahdara_1G18540 | -
usage_prot_G00245 | prot_pool -> prot_G00245 | chloroplast | - | ATShahdara_1G38010 | -
usage_prot_G00246 | prot_pool -> prot_G00246 | chloroplast | - | ATShahdara_1G67100 | -
usage_prot_G00258 | prot_pool -> prot_G00258 | chloroplast | - | ATShahdara_1G71050 | -
usage_prot_G00259 | prot_pool -> prot_G00259 | chloroplast | - | ATShahdara_1G17260 | -
usage_prot_G00263 | prot_pool -> prot_G00263 | chloroplast | - | ATShahdara_1G44750 | -
usage_prot_G00265 | prot_pool -> prot_G00265 | chloroplast | - | ATShahdara_1G42710 | -
usage_prot_G00276 | prot_pool -> prot_G00276 | chloroplast | - | ATShahdara_1G70050 | -
usage_prot_G00278 | prot_pool -> prot_G00278 | chloroplast | - | ATShahdara_1G38980 | -
usage_prot_G00284 | prot_pool -> prot_G00284 | chloroplast | - | ATShahdara_1G44760 | -
usage_prot_G00285 | prot_pool -> prot_G00285 | chloroplast | - | ATShahdara_1G24450 | -
usage_prot_G00289 | prot_pool -> prot_G00289 | chloroplast | - | ATShahdara_1G59940 | -
usage_prot_G00290 | prot_pool -> prot_G00290 | chloroplast | - | ATShahdara_1G40560 | -
usage_prot_G00297 | prot_pool -> prot_G00297 | chloroplast | - | ATShahdara_1G12040 | -
usage_prot_G00303 | prot_pool -> prot_G00303 | chloroplast | - | ATShahdara_1G26430 | -
usage_prot_G00305 | prot_pool -> prot_G00305 | chloroplast | - | ATShahdara_1G64860 | -
usage_prot_G00307 | prot_pool -> prot_G00307 | chloroplast | - | ATShahdara_1G66280 | -
usage_prot_G00308 | prot_pool -> prot_G00308 | chloroplast | - | ATShahdara_1G16990 | -
usage_prot_G00310 | prot_pool -> prot_G00310 | chloroplast | - | ATShahdara_1G15490 | -
usage_prot_G00318 | prot_pool -> prot_G00318 | chloroplast | - | ATShahdara_1G38720 | -
usage_prot_G00320 | prot_pool -> prot_G00320 | chloroplast | - | ATShahdara_1G38920 | -
usage_prot_G00322 | prot_pool -> prot_G00322 | chloroplast | - | ATShahdara_1G67520 | -
usage_prot_G00330 | prot_pool -> prot_G00330 | chloroplast | - | ATShahdara_1G60940 | -
usage_prot_G00335 | prot_pool -> prot_G00335 | chloroplast | - | ATShahdara_1G21710 | -
usage_prot_G00339 | prot_pool -> prot_G00339 | chloroplast | - | ATShahdara_1G18130 | -
usage_prot_G00342 | prot_pool -> prot_G00342 | chloroplast | - | ATShahdara_1G59170 | -
usage_prot_G00343 | prot_pool -> prot_G00343 | chloroplast | - | ATShahdara_1G58220 | -
usage_prot_G00346 | prot_pool -> prot_G00346 | chloroplast | - | ATShahdara_1G19510 | -
usage_prot_G00347 | prot_pool -> prot_G00347 | chloroplast | - | ATShahdara_1G55080 | -
usage_prot_G00348 | prot_pool -> prot_G00348 | chloroplast | - | ATShahdara_1G72360 | -
usage_prot_G00355 | prot_pool -> prot_G00355 | chloroplast | - | ATShahdara_1G56780 | -
usage_prot_G00356 | prot_pool -> prot_G00356 | chloroplast | - | ATShahdara_1G52600 | -
usage_prot_G00361 | prot_pool -> prot_G00361 | chloroplast | - | ATShahdara_1G63270 | -
usage_prot_G00368 | prot_pool -> prot_G00368 | chloroplast | - | ATShahdara_1G25870 | -
usage_prot_G00374 | prot_pool -> prot_G00374 | chloroplast | - | ATShahdara_1G42390 | -
usage_prot_G00378 | prot_pool -> prot_G00378 | chloroplast | - | ATShahdara_1G17230 | -
usage_prot_G00379 | prot_pool -> prot_G00379 | chloroplast | - | ATShahdara_1G29990 | -
usage_prot_G00382 | prot_pool -> prot_G00382 | chloroplast | - | ATShahdara_1G37890 | -
usage_prot_G00388 | prot_pool -> prot_G00388 | chloroplast | - | ATShahdara_1G47770 | -
usage_prot_G00395 | prot_pool -> prot_G00395 | chloroplast | - | ATShahdara_1G57810 | -
usage_prot_G00402 | prot_pool -> prot_G00402 | chloroplast | - | ATShahdara_1G36660 | -
usage_prot_G00405 | prot_pool -> prot_G00405 | chloroplast | - | ATShahdara_1G51520 | -
usage_prot_G00413 | prot_pool -> prot_G00413 | chloroplast | - | ATShahdara_1G39350 | -
usage_prot_G00415 | prot_pool -> prot_G00415 | chloroplast | - | ATShahdara_1G66290 | -
usage_prot_G00416 | prot_pool -> prot_G00416 | chloroplast | - | ATShahdara_2G18250 | -
usage_prot_G00417 | prot_pool -> prot_G00417 | chloroplast | - | ATShahdara_2G12910 | -
usage_prot_G00428 | prot_pool -> prot_G00428 | chloroplast | - | ATShahdara_2G26790 | -
usage_prot_G00430 | prot_pool -> prot_G00430 | chloroplast | - | ATShahdara_2G10110 | -
usage_prot_G00437 | prot_pool -> prot_G00437 | chloroplast | - | ATShahdara_2G16260 | -
usage_prot_G00443 | prot_pool -> prot_G00443 | chloroplast | - | ATShahdara_2G38360 | -
usage_prot_G00448 | prot_pool -> prot_G00448 | chloroplast | - | ATShahdara_2G42080 | -
usage_prot_G00449 | prot_pool -> prot_G00449 | chloroplast | - | ATShahdara_2G23880 | -
usage_prot_G00457 | prot_pool -> prot_G00457 | chloroplast | - | ATShahdara_2G13590 | -
usage_prot_G00463 | prot_pool -> prot_G00463 | chloroplast | - | ATShahdara_2G21430 | -
usage_prot_G00470 | prot_pool -> prot_G00470 | chloroplast | - | ATShahdara_2G16920 | -
usage_prot_G00474 | prot_pool -> prot_G00474 | chloroplast | - | ATShahdara_2G41170 | -
usage_prot_G00478 | prot_pool -> prot_G00478 | chloroplast | - | ATShahdara_2G17210 | -
usage_prot_G00479 | prot_pool -> prot_G00479 | chloroplast | - | ATShahdara_2G21640 | -
usage_prot_G00481 | prot_pool -> prot_G00481 | chloroplast | - | ATShahdara_2G15210 | -
usage_prot_G00483 | prot_pool -> prot_G00483 | chloroplast | - | ATShahdara_2G41160 | -
usage_prot_G00484 | prot_pool -> prot_G00484 | chloroplast | - | ATShahdara_2G13750 | -
usage_prot_G00489 | prot_pool -> prot_G00489 | chloroplast | - | ATShahdara_2G28110 | -
usage_prot_G00498 | prot_pool -> prot_G00498 | chloroplast | - | ATShahdara_2G28170 | -
usage_prot_G00499 | prot_pool -> prot_G00499 | chloroplast | - | ATShahdara_2G43410 | -
usage_prot_G00509 | prot_pool -> prot_G00509 | chloroplast | - | ATShahdara_2G22010 | -
usage_prot_G00510 | prot_pool -> prot_G00510 | chloroplast | - | ATShahdara_2G13440 | -
usage_prot_G00511 | prot_pool -> prot_G00511 | chloroplast | - | ATShahdara_2G33640 | -
usage_prot_G00517 | prot_pool -> prot_G00517 | chloroplast | - | ATShahdara_2G20670 | -
usage_prot_G00521 | prot_pool -> prot_G00521 | chloroplast | - | ATShahdara_2G35800 | -
usage_prot_G00523 | prot_pool -> prot_G00523 | chloroplast | - | ATShahdara_2G45560 | -
usage_prot_G00529 | prot_pool -> prot_G00529 | chloroplast | - | ATShahdara_2G19630 | -
usage_prot_G00530 | prot_pool -> prot_G00530 | chloroplast | - | ATShahdara_2G37520 | -
usage_prot_G00531 | prot_pool -> prot_G00531 | chloroplast | - | ATShahdara_2G43290 | -
usage_prot_G00547 | prot_pool -> prot_G00547 | chloroplast | - | ATShahdara_2G33290 | -
usage_prot_G00552 | prot_pool -> prot_G00552 | chloroplast | - | ATShahdara_2G15710 | -
usage_prot_G00554 | prot_pool -> prot_G00554 | chloroplast | - | ATShahdara_2G26460 | -
usage_prot_G00556 | prot_pool -> prot_G00556 | chloroplast | - | ATShahdara_2G43150 | -
usage_prot_G00561 | prot_pool -> prot_G00561 | chloroplast | - | ATShahdara_2G24610 | -
usage_prot_G00564 | prot_pool -> prot_G00564 | chloroplast | - | ATShahdara_2G28940 | -
usage_prot_G00567 | prot_pool -> prot_G00567 | chloroplast | - | ATShahdara_2G44720 | -
usage_prot_G00575 | prot_pool -> prot_G00575 | chloroplast | - | ATShahdara_2G20060 | -
usage_prot_G00583 | prot_pool -> prot_G00583 | chloroplast | - | ATShahdara_2G38560 | -
usage_prot_G00588 | prot_pool -> prot_G00588 | chloroplast | - | ATShahdara_2G20520 | -
usage_prot_G00589 | prot_pool -> prot_G00589 | chloroplast | - | ATShahdara_2G25230 | -
usage_prot_G00590 | prot_pool -> prot_G00590 | chloroplast | - | ATShahdara_2G27450 | -
usage_prot_G00598 | prot_pool -> prot_G00598 | chloroplast | - | ATShahdara_2G39710 | -
usage_prot_G00600 | prot_pool -> prot_G00600 | chloroplast | - | ATShahdara_2G28590 | -
usage_prot_G00605 | prot_pool -> prot_G00605 | chloroplast | - | ATShahdara_2G29270 | -
usage_prot_G00606 | prot_pool -> prot_G00606 | chloroplast | - | ATShahdara_2G27360 | -
usage_prot_G00607 | prot_pool -> prot_G00607 | chloroplast | - | ATShahdara_2G21450 | -
usage_prot_G00609 | prot_pool -> prot_G00609 | chloroplast | - | ATShahdara_2G41760 | -
usage_prot_G00610 | prot_pool -> prot_G00610 | chloroplast | - | ATShahdara_2G40120 | -
usage_prot_G00613 | prot_pool -> prot_G00613 | chloroplast | - | ATShahdara_2G11300 | -
usage_prot_G00614 | prot_pool -> prot_G00614 | chloroplast | - | ATShahdara_2G39290 | -
usage_prot_G00618 | prot_pool -> prot_G00618 | chloroplast | - | ATShahdara_2G29680 | -
usage_prot_G00619 | prot_pool -> prot_G00619 | chloroplast | - | ATShahdara_2G25350 | -
usage_prot_G00626 | prot_pool -> prot_G00626 | chloroplast | - | ATShahdara_2G18460 | -
usage_prot_G00627 | prot_pool -> prot_G00627 | chloroplast | - | ATShahdara_2G20910 | -
usage_prot_G00631 | prot_pool -> prot_G00631 | chloroplast | - | ATShahdara_2G36150 | -
usage_prot_G00633 | prot_pool -> prot_G00633 | chloroplast | - | ATShahdara_2G32850 | -
usage_prot_G00640 | prot_pool -> prot_G00640 | chloroplast | - | ATShahdara_2G29490 | -
usage_prot_G00642 | prot_pool -> prot_G00642 | chloroplast | - | ATShahdara_2G25590 | -
usage_prot_G00645 | prot_pool -> prot_G00645 | chloroplast | - | ATShahdara_2G41740 | -
usage_prot_G00647 | prot_pool -> prot_G00647 | chloroplast | - | ATShahdara_2G37320 | -
usage_prot_G00648 | prot_pool -> prot_G00648 | chloroplast | - | ATShahdara_2G43280 | -
usage_prot_G00649 | prot_pool -> prot_G00649 | chloroplast | - | ATShahdara_2G42550 | -
usage_prot_G00655 | prot_pool -> prot_G00655 | chloroplast | - | ATShahdara_3G43470 | -
usage_prot_G00656 | prot_pool -> prot_G00656 | chloroplast | - | ATShahdara_3G38190 | -
usage_prot_G00665 | prot_pool -> prot_G00665 | chloroplast | - | ATShahdara_3G36000 | -
usage_prot_G00668 | prot_pool -> prot_G00668 | chloroplast | - | ATShahdara_3G10510 | -